A KEGG organism pathway
Organism: Mycobacterium tuberculosis H37Ra (Prokaryotes > Bacteria > Actinomycetota > Mycobacterium)
Genes are placed on KEGG's reference pathway by orthology. The organism may not use every step.

[Reactions]
- L-Glutamate => gamma-L-Glutamyl-L-cysteine. ATP + L-Glutamate + L-Cysteine <=> ADP + Orthophosphate + gamma-L-Glutamyl-L-cysteine (R00894, EC 6.3.2.2). Catalysed by glutamate---cysteine ligase: gshA (MRA_3740); glutamate---cysteine ligase / carboxylate-amine ligase: MRA_0438.
- 5-Oxoproline => L-Glutamate. ATP + 5-Oxoproline + 2 H2O <=> ADP + Orthophosphate + L-Glutamate (R00251, EC 3.5.2.9). Catalysed by 5-oxoprolinase (ATP-hydrolysing): oplA (MRA_0274).
- Glutathione => Cys-Gly + L-Glutamate. Glutathione + H2O <=> Cys-Gly + L-Glutamate (R00494, EC 3.4.19.13). Catalysed by gamma-glutamyltranspeptidase / glutathione hydrolase: ggtA (MRA_0782), ggtB (MRA_2418).
- Cys-Gly => Glycine + L-Cysteine. Cys-Gly + H2O <=> L-Cysteine + Glycine (R00899, EC 3.4.11.1, 3.4.11.2). Catalysed by leucyl aminopeptidase: pepB (MRA_2229); aminopeptidase N: pepN (MRA_2493).
- Glutathione + L-Amino acid => (5-L-Glutamyl)-L-amino acid + Cys-Gly. Glutathione + L-Amino acid <=> Cys-Gly + (5-L-Glutamyl)-L-amino acid (R01262, EC 2.3.2.2). Catalysed by gamma-glutamyltranspeptidase / glutathione hydrolase: ggtA, ggtB.
- R-S-Glutathione => R-S-Cysteinylglycine + L-Glutamate. R-S-Glutathione + H2O <=> R-S-Cysteinylglycine + L-Glutamate (R03916, EC 2.3.2.2). Catalysed by gamma-glutamyltranspeptidase / glutathione hydrolase: ggtA, ggtB.
- R-S-Cysteinylglycine => S-Substituted L-cysteine + Glycine. R-S-Cysteinylglycine + H2O <=> S-Substituted L-cysteine + Glycine (R04951, EC 3.4.11.1, 3.4.11.2). Catalysed by leucyl aminopeptidase: pepB; aminopeptidase N: pepN.
- NADP+ => NADPH. Isocitrate + NADP+ <=> 2-Oxoglutarate + CO2 + NADPH + H+ (R00267, EC 1.1.1.42). Catalysed by isocitrate dehydrogenase: icd2 (MRA_0068), icd1 (MRA_3380).
- NADP+ => NADPH. 6-Phospho-D-gluconate + NADP+ <=> D-Ribulose 5-phosphate + CO2 + NADPH + H+ (R01528, EC 1.1.1.44). Catalysed by 6-phosphogluconate dehydrogenase: gnd2 (MRA_1131), gnd1 (MRA_1855).
- NADP+ => NADPH. beta-D-Glucose 6-phosphate + NADP+ <=> D-Glucono-1,5-lactone 6-phosphate + NADPH + H+ (R02736, EC 1.1.1.363, 1.1.1.49). Catalysed by glucose-6-phosphate 1-dehydrogenase: zwf1 (MRA_1130), zwf2 (MRA_1456).
- Putrescine => Spermidine. S-Adenosylmethioninamine + Putrescine <=> 5'-Methylthioadenosine + Spermidine (R01920, EC 2.5.1.16). Catalysed by spermidine synthase: speE (MRA_2629).
- Cadaverine => Aminopropylcadaverine. S-Adenosylmethioninamine + Cadaverine <=> 5'-Methylthioadenosine + Aminopropylcadaverine (R08359, EC 2.5.1.16). Catalysed by spermidine synthase: speE.

Name of this pathway: Glutathione metabolism - Mycobacterium tuberculosis H37Ra
KEGG pathway mra00480
Class: Metabolism > Metabolism of other amino acids
